Lactobacillus plantarum subsp. plantarum ST-III (Tjmoutinho/Lactobacillus): Pyruvate metabolism
Organism: Lactiplantibacillus plantarum subsp. plantarum
9 reactions and 20 genes.
The model file names no subsystems; reactions are grouped by the subsystem or pathway that their identifiers have in BiGG, VMH, KEGG or MetaCyc, so a group may be only a fragment of its pathway.

reaction | equation | compartment | EC | gene rule | PMID
(R)-Lactate:ferricytochrome-c 2-oxidoreductase | 2 Cytochrome c3+ + D-Lactate <-> Pyruvate + 2 H+ + 2 Cytochrome c2+ | cytosol | 1.1.2.4 | 889932_._4_._peg_._1678 or 889932_._4_._peg_._692 | -
Pyruvate:oxygen 2-oxidoreductase (phosphorylating) | O2 + Phosphate + Pyruvate + H+ -> CO2 + H2O2 + Acetylphosphate | cytosol | 1.2.3.3 | 889932_._4_._peg_._2200 or 889932_._4_._peg_._2985 or 889932_._4_._peg_._2987 or 889932_._4_._peg_._671 or 889932_._4_._peg_._674 | -
ATP:pyruvate,water phosphotransferase | H2O + ATP + Pyruvate -> Phosphate + AMP + Phosphoenolpyruvate + 3 H+ | cytosol | 2.7.9.2 | 889932_._4_._peg_._1567 | -
(R)-Lactate:NAD+ oxidoreductase | NAD + D-Lactate <-> NADH + Pyruvate + H+ | cytosol | 1.1.1.28 | (889932_._4_._peg_._1678 or 889932_._4_._peg_._692) or (889932_._4_._peg_._1678 or 889932_._4_._peg_._692) | -
(S)-Lactate:ferricytochrome-c 2-oxidoreductase | 2 Cytochrome c3+ + L-Lactate <-> Pyruvate + 2 H+ + 2 Cytochrome c2+ | cytosol | 1.1.2.3 | 889932_._4_._peg_._1032 or 889932_._4_._peg_._1991 or 889932_._4_._peg_._301 or 889932_._4_._peg_._445 or 889932_._4_._peg_._896 | -
Acetyl-CoA:formate C-acetyltransferase | Acetyl-CoA + Formate <-> CoA + Pyruvate | cytosol | 2.3.1.54 | (889932_._4_._peg_._2176 or 889932_._4_._peg_._2779) or (889932_._4_._peg_._2174 or 889932_._4_._peg_._2780) | -
oxaloacetate carboxy-lyase (pyruvate-forming) | Oxaloacetate + H+ -> CO2 + Pyruvate | cytosol | 1.1.1.38, 1.1.1.40, 4.1.1.112 | 889932_._4_._peg_._1418 | -
(S)-malate:NAD+ oxidoreductase (decarboxylating) | NAD + L-Malate -> NADH + CO2 + Pyruvate | cytosol | 1.1.1.38, 1.1.1.39 | 889932_._4_._peg_._911 | -
(S)-Malate:NADP+ oxidoreductase(oxaloacetate-decarboxylating) | NADP + L-Malate -> NADPH + CO2 + Pyruvate | cytosol | 1.1.1.40 | 889932_._4_._peg_._899 | -

Genes: 889932_._4_._peg_._2200, 889932_._4_._peg_._2985, 889932_._4_._peg_._2987, 889932_._4_._peg_._671, 889932_._4_._peg_._674, 889932_._4_._peg_._1678, 889932_._4_._peg_._692, 889932_._4_._peg_._1567, 889932_._4_._peg_._1418, 889932_._4_._peg_._1032, 889932_._4_._peg_._1991, 889932_._4_._peg_._301, 889932_._4_._peg_._445, 889932_._4_._peg_._896, 889932_._4_._peg_._911, 889932_._4_._peg_._899, 889932_._4_._peg_._2176, 889932_._4_._peg_._2779, 889932_._4_._peg_._2174, 889932_._4_._peg_._2780